# Metabolic pathways - Afipia carboxidovorans OM4 (part 3 of 7)
KEGG pathway oco01100
Organism: Afipia carboxidovorans OM4 (Prokaryotes > Bacteria > Alphaproteobacteria > Afipia)
Genes are placed on KEGG's reference pathway by orthology. The organism may not use every step.

Molybdenum cofactor biosynthesis, GTP => molybdenum cofactor (module M00880, complete in this genome):
2. (8S)-3',8-Cyclo-7,8-dihydroguanosine 5'-triphosphate <=> Precursor Z. (8S)-3',8-Cyclo-7,8-dihydroguanosine 5'-triphosphate + H2O <=> Precursor Z + Diphosphate (R11372, EC 4.6.1.17). Catalysed by cyclic pyranopterin monophosphate synthase: moaC (OCA4_c17280).
3. Precursor Z <=> Molybdopterin. Precursor Z + 2 Thiocarboxy-[sulfur-carrier protein] <=> Molybdopterin + 2 Sulfur-carrier protein (R09395, EC 2.8.1.12). Catalysed by molybdopterin synthase catalytic subunit: moaE (OCA4_c09010).
4. Molybdopterin <=> Adenylated molybdopterin. ATP + Molybdopterin <=> Diphosphate + Adenylated molybdopterin (R09726, EC 2.7.7.75). Catalysed by molybdopterin adenylyltransferase: moaB (OCA4_c11130); molybdopterin adenylyltransferase: mog (OCA4_c29120).
5. Adenylated molybdopterin <=> Molybdoenzyme molybdenum cofactor. Adenylated molybdopterin + Molybdate <=> Molybdoenzyme molybdenum cofactor + AMP + H2O (R09735, EC 2.10.1.1). Catalysed by molybdopterin molybdotransferase: OCA4_c13530, moeA1 (OCA4_c13540), moeA2 (OCA4_c13570), moeA3 (OCA4_c17270).

Adenine ribonucleotide biosynthesis, IMP => ADP,ATP (module M00049, complete in this genome):
1. IMP <=> N6-(1,2-Dicarboxyethyl)-AMP. GTP + IMP + L-Aspartate <=> GDP + Orthophosphate + N6-(1,2-Dicarboxyethyl)-AMP (R01135, EC 6.3.4.4). Catalysed by adenylosuccinate synthase: purA (OCA4_c09500).
2. N6-(1,2-Dicarboxyethyl)-AMP <=> AMP. N6-(1,2-Dicarboxyethyl)-AMP <=> Fumarate + AMP (R01083, EC 4.3.2.2). Catalysed by adenylosuccinate lyase: purB.
3. AMP <=> ADP. ATP + AMP <=> 2 ADP (R00127, EC 2.7.4.3). Catalysed by adenylate kinase: adk (OCA4_c23080).
4. ADP <=> ATP. ATP + NDP <=> ADP + Nucleoside triphosphate (R00331, EC 2.7.4.6). Catalysed by nucleoside-diphosphate kinase: ndk.

Assimilatory sulfate reduction, sulfate => H2S (module M00176, complete in this genome):
1. Sulfate <=> Adenylyl sulfate. ATP + Sulfate <=> Diphosphate + Adenylyl sulfate (R00529, EC 2.7.7.4). Catalysed by bifunctional enzyme CysN/CysC: cysN (OCA4_c07290); sulfate adenylyltransferase subunit 2: cysD (OCA4_c07300).
2. Adenylyl sulfate <=> 3'-Phosphoadenylyl sulfate. ATP + Adenylyl sulfate <=> ADP + 3'-Phosphoadenylyl sulfate (R00509, EC 2.7.1.25). Catalysed by bifunctional enzyme CysN/CysC: cysN.
3. 3'-Phosphoadenylyl sulfate <=> Sulfite. Thioredoxin + 3'-Phosphoadenylyl sulfate <=> Thioredoxin disulfide + Sulfite + Adenosine 3',5'-bisphosphate (R02021, EC 1.8.4.8). Catalysed by phosphoadenosine phosphosulfate reductase: cysH (OCA4_c07330).
4. Sulfite <=> Hydrogen sulfide. Hydrogen sulfide + 3 NADP+ + 3 H2O <=> Sulfite + 3 NADPH + 3 H+ (R00858, EC 1.8.1.2). Catalysed by sulfite reductase (NADPH) flavoprotein alpha-component: OCA4_c30200, cysJ (OCA4_c33440); sulfite reductase (NADPH) hemoprotein beta-component: cysI (OCA4_c33430).

Glycine cleavage system (module M00621, complete in this genome):
1. Glycine + Lipoylprotein <=> [Protein]-S8-aminomethyldihydrolipoyllysine + CO2 (R03425, EC 1.4.4.2). Catalysed by glycine cleavage system P protein (glycine dehydrogenase): gcvP (OCA4_c25500).
2. [Protein]-S8-aminomethyldihydrolipoyllysine + Tetrahydrofolate <=> Dihydrolipoylprotein + 5,10-Methylenetetrahydrofolate + Ammonia (R04125, EC 2.1.2.10). Catalysed by glycine cleavage system T protein (aminomethyltransferase): gcvT (OCA4_c25480).
3. Dihydrolipoylprotein <=> Lipoylprotein. Dihydrolipoylprotein + NAD+ <=> Lipoylprotein + NADH + H+ (R03815, EC 1.8.1.4). Catalysed by dihydrolipoyl dehydrogenase: lpd1, lpd2.
4. From the substrate of step 2: Glycine + Tetrahydrofolate <=> Ammonia + 5,10-Methylenetetrahydrofolate. Glycine + Tetrahydrofolate + NAD+ <=> 5,10-Methylenetetrahydrofolate + Ammonia + CO2 + NADH + H+ (R01221, EC 1.4.1.27). Catalysed by glycine cleavage system P protein (glycine dehydrogenase): gcvP; dihydrolipoyl dehydrogenase: lpd1, lpd2; glycine cleavage system T protein (aminomethyltransferase): gcvT; glycine cleavage system H protein: gcvH (OCA4_c25490).

Leucine biosynthesis, 2-oxoisovalerate => 2-oxoisocaproate (module M00432, complete in this genome):
1. 3-Methyl-2-oxobutanoic acid + Acetyl-CoA <=> alpha-Isopropylmalate. alpha-Isopropylmalate + CoA <=> Acetyl-CoA + 3-Methyl-2-oxobutanoic acid + H2O (R01213, EC 2.3.3.13). Catalysed by 2-isopropylmalate synthase: OCA4_c15420, leuA (OCA4_c26780).
2. alpha-Isopropylmalate => (2R,3S)-3-Isopropylmalate. alpha-Isopropylmalate <=> 2-Isopropylmaleate + H2O (R03968, EC 4.2.1.33). Catalysed by 3-isopropylmalate/(R)-2-methylmalate dehydratase large subunit: leuC (OCA4_c02450); 3-isopropylmalate/(R)-2-methylmalate dehydratase small subunit: leuD (OCA4_c02430). Then: (2R,3S)-3-Isopropylmalate <=> 2-Isopropylmaleate + H2O (R04001, EC 4.2.1.33). Catalysed by 3-isopropylmalate/(R)-2-methylmalate dehydratase large subunit: leuC; 3-isopropylmalate/(R)-2-methylmalate dehydratase small subunit: leuD.
3. (2R,3S)-3-Isopropylmalate <=> 4-Methyl-2-oxopentanoate. (2R,3S)-3-Isopropylmalate + NAD+ <=> (2S)-2-Isopropyl-3-oxosuccinate + NADH + H+ (R04426, EC 1.1.1.85). Catalysed by 3-isopropylmalate dehydrogenase: leuB (OCA4_c02380). Then: 4-Methyl-2-oxopentanoate + CO2 <=> (2S)-2-Isopropyl-3-oxosuccinate (R01652). Non-enzymatic.

Fatty acid biosynthesis, initiation (module M00082, complete in this genome):
1. Acetyl-CoA <=> Malonyl-CoA. ATP + Acetyl-CoA + HCO3- <=> ADP + Orthophosphate + Malonyl-CoA (R00742, EC 6.4.1.2). Catalysed by acetyl-CoA carboxylase, biotin carboxylase subunit: OCA4_c20440; acetyl-CoA carboxylase carboxyl transferase subunit alpha: accA (OCA4_c04290); acetyl-CoA carboxylase carboxyl transferase subunit beta: accD (OCA4_c00550); acetyl-CoA carboxylase biotin carboxyl carrier protein: OCA4_c20430.
2. Malonyl-CoA <=> Malonyl-[acyl-carrier protein]. Malonyl-CoA + Acyl-carrier protein <=> CoA + Malonyl-[acyl-carrier protein] (R01626, EC 2.3.1.39). Catalysed by [acyl-carrier-protein] S-malonyltransferase: fabD1 (OCA4_c12130), fabD2 (OCA4_c16740).
3. From the substrate of step 1: Acetyl-CoA <=> Acetyl-[acyl-carrier protein]. Reaction R01624. No gene is listed for this step.
4. Acetyl-[acyl-carrier protein] + Malonyl-[acyl-carrier protein] <=> Acetoacetyl-[acp]. Reaction R04355 (fabB, fabF1, OCA4_c15570, fabF2, fabF3), as in step 1 of module M00083.
Alternative to steps 3-4: Acetyl-CoA + Malonyl-[acyl-carrier protein] <=> Acetoacetyl-[acp]. Acetyl-CoA + Malonyl-[acyl-carrier protein] <=> Acetoacetyl-[acp] + CoA + CO2 (R10707, EC 2.3.1.180). Catalysed by 3-oxoacyl-[acyl-carrier-protein] synthase III: fabH1 (OCA4_c21410), fabH2 (OCA4_c31540).

dTDP-L-Rha biosynthesis, Glc-1P => dTDP-L-Rha (module M00793, complete in this genome):
1. D-Glucose 1-phosphate <=> dTDP-glucose. dTTP + D-Glucose 1-phosphate <=> Diphosphate + dTDP-glucose (R02328, EC 2.7.7.24). Catalysed by glucose-1-phosphate thymidylyltransferase: rfbA (OCA4_c33400).
2. dTDP-glucose <=> dTDP-4-oxo-6-deoxy-D-glucose. dTDP-glucose <=> dTDP-4-oxo-6-deoxy-D-glucose + H2O (R06513, EC 4.2.1.46). Catalysed by dTDP-glucose 4,6-dehydratase: rfbB (OCA4_c33380).
3. dTDP-4-oxo-6-deoxy-D-glucose <=> dTDP-4-dehydro-beta-L-rhamnose (R06514, EC 5.1.3.13). Catalysed by dTDP-4-dehydrorhamnose 3,5-epimerase: rfbC1 (OCA4_c32730), rfbC2 (OCA4_c33410).
4. dTDP-4-dehydro-beta-L-rhamnose <=> dTDP-L-rhamnose. dTDP-L-rhamnose + NADP+ <=> dTDP-4-dehydro-beta-L-rhamnose + NADPH + H+ (R02777, EC 1.1.1.133). Catalysed by dTDP-4-dehydrorhamnose reductase: rfbD (OCA4_c33390).

Lipoic acid biosynthesis, plants and bacteria, octanoyl-ACP => dihydrolipoyl-E2/H (module M00881, complete in this genome):
1. Octanoyl-[acp] <=> [Lipoyl-carrier protein E2]-N6-octanoyl-L-lysine. Octanoyl-[acp] + Lipoyl-carrier protein E2 <=> [Lipoyl-carrier protein E2]-N6-octanoyl-L-lysine + Acyl-carrier protein (R12427, EC 2.3.1.181). Catalysed by lipoyl(octanoyl) transferase: lipB (OCA4_c22660).
2. [Lipoyl-carrier protein E2]-N6-octanoyl-L-lysine <=> Enzyme N6-(dihydrolipoyl)lysine. [Lipoyl-carrier protein E2]-N6-octanoyl-L-lysine + [Fe-S] cluster scaffold protein carrying a [4Fe-4S]2+ cluster + 2 S-Adenosyl-L-methionine + 2 Reduced [2Fe-2S] ferredoxin + 8 H+ <=> Enzyme N6-(dihydrolipoyl)lysine + [Fe-S] cluster scaffold protein + 2 Hydrogen sulfide + 4 Fe2+ + 2 L-Methionine + 2 5'-Deoxyadenosine + 2 Oxidized [2Fe-2S] ferredoxin (R12423, EC 2.8.1.8). Catalysed by lipoyl synthase: lipA (OCA4_c19370).
3. From the substrate of step 1: Octanoyl-[acp] <=> [Glycine cleavage system H]-N6-octanoyl-L-lysine. Octanoyl-[acp] + Glycine cleavage system H <=> [Glycine cleavage system H]-N6-octanoyl-L-lysine + Acyl-carrier protein (R12428, EC 2.3.1.181). Catalysed by lipoyl(octanoyl) transferase: lipB.
4. [Glycine cleavage system H]-N6-octanoyl-L-lysine <=> Dihydrolipoylprotein. [Glycine cleavage system H]-N6-octanoyl-L-lysine + [Fe-S] cluster scaffold protein carrying a [4Fe-4S]2+ cluster + 2 S-Adenosyl-L-methionine + 2 Reduced [2Fe-2S] ferredoxin + 8 H+ <=> Dihydrolipoylprotein + [Fe-S] cluster scaffold protein + 2 Hydrogen sulfide + 4 Fe2+ + 2 L-Methionine + 2 5'-Deoxyadenosine + 2 Oxidized [2Fe-2S] ferredoxin (R12424, EC 2.8.1.8). Catalysed by lipoyl synthase: lipA.

Guanine ribonucleotide degradation, GMP => Urate (module M00959, complete in this genome):
1. GMP <=> Guanosine. GMP + H2O <=> Guanosine + Orthophosphate (R01227, EC 3.1.3.5). Catalysed by 5'/3'-nucleotidase: surE.
2. Guanosine <=> Guanine. Guanosine + Orthophosphate <=> Guanine + alpha-D-Ribose 1-phosphate (R02147, EC 2.4.2.1). Catalysed by purine-nucleoside/S-methyl-5'-thioadenosine phosphorylase / adenosine deaminase: OCA4_c09130.
3. Guanine <=> Xanthine. Guanine + H2O <=> Xanthine + Ammonia (R01676, EC 3.5.4.3). Catalysed by guanine deaminase: OCA4_c09030, OCA4_c20340.
4. Xanthine <=> Urate. Reaction R02103 (xdhA2, OCA4_c23820, xdhA1, xdhB, OCA4_c23810), as in step 7 of module M00958.

Serine biosynthesis, glycerate-3P => serine (module M00020, complete in this genome):
1. 3-Phospho-D-glycerate <=> 3-Phosphonooxypyruvate. 3-Phospho-D-glycerate + NAD+ <=> 3-Phosphonooxypyruvate + NADH + H+ (R01513, EC 1.1.1.95). Catalysed by D-3-phosphoglycerate dehydrogenase / 2-oxoglutarate reductase: serA2 (OCA4_c09480).
2. 3-Phosphonooxypyruvate <=> O-Phospho-L-serine. O-Phospho-L-serine + 2-Oxoglutarate <=> 3-Phosphonooxypyruvate + L-Glutamate (R04173, EC 2.6.1.52). Catalysed by phosphoserine aminotransferase: serC (OCA4_c09470).
3. O-Phospho-L-serine <=> L-Serine. O-Phospho-L-serine + H2O <=> L-Serine + Orthophosphate (R00582, EC 3.1.3.3). Catalysed by phosphoserine phosphatase: serB (OCA4_c26890).

Proline biosynthesis, glutamate => proline (module M00015, complete in this genome):
1. L-Glutamate <=> L-Glutamyl 5-phosphate. ATP + L-Glutamate <=> ADP + L-Glutamyl 5-phosphate (R00239, EC 2.7.2.11). Catalysed by glutamate 5-kinase: proB (OCA4_c32860).
2. L-Glutamyl 5-phosphate <=> L-Glutamate 5-semialdehyde. L-Glutamate 5-semialdehyde + Orthophosphate + NADP+ <=> L-Glutamyl 5-phosphate + NADPH + H+ (R03313, EC 1.2.1.41). Catalysed by glutamate-5-semialdehyde dehydrogenase: proA (OCA4_c32870).
3. L-Glutamate 5-semialdehyde <=> (S)-1-Pyrroline-5-carboxylate. L-Glutamate 5-semialdehyde <=> (S)-1-Pyrroline-5-carboxylate + H2O (R03314). Non-enzymatic.
4. (S)-1-Pyrroline-5-carboxylate <=> L-Proline. L-Proline + NADP+ <=> (S)-1-Pyrroline-5-carboxylate + NADPH + H+ (R01251, EC 1.5.1.2). Catalysed by pyrroline-5-carboxylate reductase: proC (OCA4_c09090).

UDP-Glc biosynthesis, Glc => UDP-Glc (module M00549, complete in this genome):
1. alpha-D-Glucose <=> alpha-D-Glucose 6-phosphate. ATP + alpha-D-Glucose <=> ADP + alpha-D-Glucose 6-phosphate (R01786, EC 2.7.1.2). Catalysed by glucokinase: glk (OCA4_c26220).
2. alpha-D-Glucose 6-phosphate <=> D-Glucose 1-phosphate. D-Glucose 1-phosphate <=> alpha-D-Glucose 6-phosphate (R00959, EC 5.4.2.2). Catalysed by phosphomannomutase / phosphoglucomutase: algC (OCA4_c05800).
3. D-Glucose 1-phosphate <=> UDP-glucose. UTP + D-Glucose 1-phosphate <=> Diphosphate + UDP-glucose (R00289, EC 2.7.7.9). Catalysed by UTP--glucose-1-phosphate uridylyltransferase: galU (OCA4_c29700).

Assimilatory nitrate reduction, nitrate => ammonia (module M00531, complete in this genome):
1. Nitrate <=> Nitrite. Nitrite + Acceptor + H2O <=> Nitrate + Reduced acceptor (R00798, EC 1.7.99.-). Catalysed by assimilatory nitrate reductase catalytic subunit: nasA (OCA4_c12420); nitrate reductase gamma subunit: narI (OCA4_c29150).
2. Nitrite <=> Ammonia. Ammonia + 3 NAD+ + 2 H2O <=> Nitrite + 3 NADH + 3 H+ (R00787, EC 1.7.1.4). Catalysed by nitrite reductase [NAD(P)H] small subunit: OCA4_c12410; nitrite reductase [NAD(P)H] large subunit: nasD (OCA4_c12400). Alternatively: Ammonia + 3 NADP+ + 2 H2O <=> Nitrite + 3 NADPH + 3 H+ (R00789, EC 1.7.1.4). Catalysed by nitrite reductase [NAD(P)H] small subunit: OCA4_c12410; nitrite reductase [NAD(P)H] large subunit: nasD.

Phosphatidylcholine (PC) biosynthesis, PE => PC (module M00091, complete in this genome):
1. Phosphatidylethanolamine <=> Phosphatidyl-N-methylethanolamine. S-Adenosyl-L-methionine + Phosphatidylethanolamine <=> S-Adenosyl-L-homocysteine + Phosphatidyl-N-methylethanolamine (R02056, EC 2.1.1.17). Catalysed by phosphatidylethanolamine/phosphatidyl-N-methylethanolamine N-methyltransferase: OCA4_c01120, pmtA1 (OCA4_c26310), pmtA2 (OCA4_c27600).
2. Phosphatidyl-N-methylethanolamine <=> Phosphatidyl-N-dimethylethanolamine. S-Adenosyl-L-methionine + Phosphatidyl-N-methylethanolamine <=> S-Adenosyl-L-homocysteine + Phosphatidyl-N-dimethylethanolamine (R03424, EC 2.1.1.71). Catalysed by phosphatidylethanolamine/phosphatidyl-N-methylethanolamine N-methyltransferase: OCA4_c01120, pmtA1, pmtA2.
3. Phosphatidyl-N-dimethylethanolamine <=> Phosphatidylcholine. S-Adenosyl-L-methionine + Phosphatidyl-N-dimethylethanolamine <=> S-Adenosyl-L-homocysteine + Phosphatidylcholine (R01320, EC 2.1.1.71). Catalysed by phosphatidylethanolamine/phosphatidyl-N-methylethanolamine N-methyltransferase: OCA4_c01120, pmtA1, pmtA2.

Phosphatidylethanolamine (PE) biosynthesis, PA => PS => PE (module M00093, complete in this genome):
1. Phosphatidate <=> CDP-diacylglycerol. CTP + Phosphatidate <=> Diphosphate + CDP-diacylglycerol (R01799, EC 2.7.7.41). Catalysed by phosphatidate cytidylyltransferase: cdsA (OCA4_c20620).
2. CDP-diacylglycerol <=> Phosphatidylserine. CDP-diacylglycerol + L-Serine <=> CMP + Phosphatidylserine (R01800, EC 2.7.8.8). Catalysed by CDP-diacylglycerol---serine O-phosphatidyltransferase: pssA (OCA4_c15470).
3. Phosphatidylserine <=> Phosphatidylethanolamine. Phosphatidylserine <=> Phosphatidylethanolamine + CO2 (R02055, EC 4.1.1.65). Catalysed by phosphatidylserine decarboxylase: psd (OCA4_c15460).

Arginine biosynthesis, ornithine => arginine (module M00844, complete in this genome):
1. Carbamoyl phosphate + L-Ornithine <=> L-Citrulline. Carbamoyl phosphate + L-Ornithine <=> Orthophosphate + L-Citrulline (R01398, EC 2.1.3.3). Catalysed by ornithine carbamoyltransferase: argF (OCA4_c32410).
2. L-Citrulline + L-Aspartate <=> N-(L-Arginino)succinate. ATP + L-Citrulline + L-Aspartate <=> AMP + Diphosphate + N-(L-Arginino)succinate (R01954, EC 6.3.4.5). Catalysed by argininosuccinate synthase: argG (OCA4_c02270).
3. N-(L-Arginino)succinate <=> L-Arginine + Fumarate. N-(L-Arginino)succinate <=> Fumarate + L-Arginine (R01086, EC 4.3.2.1). Catalysed by argininosuccinate lyase: argH (OCA4_c31400).

Glycogen biosynthesis, glucose-1P => glycogen/starch (module M00854, complete in this genome):
1. D-Glucose 1-phosphate <=> UDP-glucose. Reaction R00289 (galU), as in step 3 of module M00549.
2. UDP-glucose <=> Amylose. UDP-glucose + Amylose <=> UDP + Amylose (R00292, EC 2.4.1.11). Catalysed by glycogen synthase: OCA4_c10180.
3. From the substrate of step 1: D-Glucose 1-phosphate <=> ADP-glucose. Reaction R00948. No gene is listed for this step.
4. ADP-glucose <=> Amylose. Reaction R02421. No gene is listed for this step.
5. Amylose <=> Starch (R02110, EC 2.4.1.18). Catalysed by 1,4-alpha-glucan branching enzyme: glgB (OCA4_c10320).

GDP-Man biosynthesis, Fru-6P => GDP-Man (module M01000, complete in this genome):
1. D-Fructose 6-phosphate <=> D-Mannose 6-phosphate. D-Mannose 6-phosphate <=> D-Fructose 6-phosphate (R00772, EC 5.3.1.8). Catalysed by mannose-1-phosphate guanylyltransferase / mannose-6-phosphate isomerase: manC1 (OCA4_c19070), manC2 (OCA4_c26370).
2. D-Mannose 6-phosphate <=> D-Mannose 1-phosphate (R01818, EC 5.4.2.8). Catalysed by phosphomannomutase / phosphoglucomutase: algC.
3. D-Mannose 1-phosphate <=> GDP-mannose. GTP + D-Mannose 1-phosphate <=> Diphosphate + GDP-mannose (R00885, EC 2.7.7.13). Catalysed by mannose-1-phosphate guanylyltransferase / mannose-6-phosphate isomerase: manC1, manC2.

Cysteine biosynthesis, serine => cysteine (module M00021, complete in this genome):
1. L-Serine <=> O-Acetyl-L-serine. L-Serine + Acetyl-CoA <=> O-Acetyl-L-serine + CoA (R00586, EC 2.3.1.30). Catalysed by serine O-acetyltransferase: cysE (OCA4_c24720).
2. O-Acetyl-L-serine + Hydrogen sulfide <=> L-Cysteine. O-Acetyl-L-serine + Hydrogen sulfide <=> L-Cysteine + Acetate (R00897, EC 2.5.1.47). Catalysed by cysteine synthase: cysK1 (OCA4_c18050), cysK2 (OCA4_c19650).

Glutathione biosynthesis, glutamate => glutathione (module M00118, complete in this genome):
1. L-Glutamate <=> gamma-L-Glutamyl-L-cysteine. ATP + L-Glutamate + L-Cysteine <=> ADP + Orthophosphate + gamma-L-Glutamyl-L-cysteine (R00894, EC 6.3.2.2). Catalysed by glutamate---cysteine ligase: gshA (OCA4_c32170).
2. gamma-L-Glutamyl-L-cysteine <=> Glutathione. ATP + gamma-L-Glutamyl-L-cysteine + Glycine <=> ADP + Orthophosphate + Glutathione (R00497, EC 6.3.2.3). Catalysed by glutathione synthase: gshB (OCA4_c01240).

Phosphate acetyltransferase-acetate kinase pathway, acetyl-CoA => acetate (module M00579, complete in this genome):
1. Acetyl-CoA <=> Acetyl phosphate. Acetyl-CoA + Orthophosphate <=> CoA + Acetyl phosphate (R00230, EC 2.3.1.8). Catalysed by phosphate acetyltransferase: OCA4_c13270, pta (OCA4_c30340).
2. Acetyl phosphate <=> Acetate. ATP + Acetate <=> ADP + Acetyl phosphate (R00315, EC 2.7.2.1). Catalysed by acetate kinase: ackA (OCA4_c30330).

CAM (Crassulacean acid metabolism), light (module M00169, complete in this genome):
1. (S)-Malate <=> Pyruvate + CO2. (S)-Malate + NADP+ <=> Pyruvate + CO2 + NADPH + H+ (R00216, EC 1.1.1.40). Catalysed by malate dehydrogenase (oxaloacetate-decarboxylating)(NADP+): maeA (OCA4_c17060).
2. Pyruvate <=> Phosphoenolpyruvate. ATP + Pyruvate + Orthophosphate <=> AMP + Phosphoenolpyruvate + Diphosphate (R00206, EC 2.7.9.1). Catalysed by pyruvate, orthophosphate dikinase: ppdK (OCA4_c11380).

Proline degradation, proline => glutamate (module M00970, complete in this genome):
1. L-Proline <=> (S)-1-Pyrroline-5-carboxylate. L-Proline + Quinone <=> (S)-1-Pyrroline-5-carboxylate + Hydroquinone (R01253, EC 1.5.5.2). Catalysed by RHH-type transcriptional regulator, proline utilization regulon repressor / proline dehydrogenase / delta 1-pyrroline-5-carboxylate dehydrogenase: putA (OCA4_c13160).
2. (S)-1-Pyrroline-5-carboxylate <=> L-Glutamate 5-semialdehyde. L-Glutamate 5-semialdehyde <=> (S)-1-Pyrroline-5-carboxylate + H2O (R03314). Non-enzymatic.
3. L-Glutamate 5-semialdehyde <=> L-Glutamate. L-Glutamate 5-semialdehyde + NADP+ + H2O <=> L-Glutamate + NADPH + H+ (R13148, EC 1.2.1.88). Catalysed by RHH-type transcriptional regulator, proline utilization regulon repressor / proline dehydrogenase / delta 1-pyrroline-5-carboxylate dehydrogenase: putA.

UDP-GlcA/GalA biosynthesis, UDP-Glc => UDP-GlcA => UDP-GalA (module M00999, complete in this genome):
1. UDP-glucose <=> UDP-glucuronate. UDP-glucose + H2O + 2 NAD+ <=> UDP-glucuronate + 2 NADH + 2 H+ (R00286, EC 1.1.1.22). Catalysed by UDPglucose 6-dehydrogenase: rkpK1 (OCA4_c05760), rkpK2 (OCA4_c19060).
2. UDP-glucuronate <=> UDP-D-galacturonate (R01385, EC 5.1.3.6). Catalysed by UDP-glucuronate 4-epimerase: OCA4_c26380.

Tetrahydrofolate biosynthesis, GTP => THF (module M00126, partly present):
1. GTP <=> Formamidopyrimidine nucleoside triphosphate. Reaction R00428 (folE1, folE2), as in step 1 of module M00988.
2. Formamidopyrimidine nucleoside triphosphate <=> 2,5-Diaminopyrimidine nucleoside triphosphate. Reaction R05046 (folE1, folE2), as in step 2 of module M00988.
3. 2,5-Diaminopyrimidine nucleoside triphosphate <=> 2,5-Diamino-6-(5'-triphosphoryl-3',4'-trihydroxy-2'-oxopentyl)-amino-4-oxopyrimidine. Reaction R05048 (folE1, folE2), as in step 3 of module M00988.
4. 2,5-Diamino-6-(5'-triphosphoryl-3',4'-trihydroxy-2'-oxopentyl)-amino-4-oxopyrimidine <=> 7,8-Dihydroneopterin 3'-triphosphate. Reaction R04639 (folE1, folE2), as in step 4 of module M00988.
5. 7,8-Dihydroneopterin 3'-triphosphate <=> Dihydroneopterin phosphate. Reaction R04638. No gene is listed for this step.
6. Dihydroneopterin phosphate <=> 7,8-Dihydroneopterin. Reaction R04621. No gene is listed for this step.
7. 7,8-Dihydroneopterin <=> 6-(Hydroxymethyl)-7,8-dihydropterin. 7,8-Dihydroneopterin <=> Glycolaldehyde + 6-(Hydroxymethyl)-7,8-dihydropterin (R03504, EC 4.1.2.25). Catalysed by 7,8-dihydroneopterin aldolase/epimerase/oxygenase: folB (OCA4_c14220).
8. 6-(Hydroxymethyl)-7,8-dihydropterin <=> 6-Hydroxymethyl-7,8-dihydropterin diphosphate. ATP + 6-(Hydroxymethyl)-7,8-dihydropterin <=> AMP + 6-Hydroxymethyl-7,8-dihydropterin diphosphate (R03503, EC 2.7.6.3). Catalysed by 2-amino-4-hydroxy-6-hydroxymethyldihydropteridine diphosphokinase: folK (OCA4_c14210).
9. From the product of step 7: 6-(Hydroxymethyl)-7,8-dihydropterin <=> Dihydropteroate. 6-(Hydroxymethyl)-7,8-dihydropterin + 4-Aminobenzoate <=> Dihydropteroate + H2O (R03066, EC 2.5.1.15). Catalysed by dihydropteroate synthase: folP (OCA4_c14230).
10. From the product of step 8: 6-Hydroxymethyl-7,8-dihydropterin diphosphate <=> Dihydropteroate. 6-Hydroxymethyl-7,8-dihydropterin diphosphate + 4-Aminobenzoate <=> Diphosphate + Dihydropteroate (R03067, EC 2.5.1.15). Catalysed by dihydropteroate synthase: folP.
11. Dihydropteroate <=> Dihydrofolate. ATP + Dihydropteroate + L-Glutamate <=> ADP + Orthophosphate + Dihydrofolate (R02237, EC 6.3.2.12, 6.3.2.17). Catalysed by dihydrofolate synthase / folylpolyglutamate synthase: fgs (OCA4_c00540).
12. Dihydrofolate <=> Tetrahydrofolate. Tetrahydrofolate + NAD+ <=> Dihydrofolate + NADH + H+ (R00936, EC 1.5.1.3). Catalysed by dihydrofolate reductase: OCA4_c17080, folA (OCA4_c26940). Alternatively: Tetrahydrofolate + NADP+ <=> Dihydrofolate + NADPH + H+ (R00939, EC 1.5.1.3). Catalysed by dihydrofolate reductase: OCA4_c17080, folA.

KDO2-lipid A biosynthesis, Raetz pathway, LpxL-LpxM type (module M00060, partly present):
1. UDP-N-acetyl-alpha-D-glucosamine <=> UDP-3-O-(3-hydroxytetradecanoyl)-N-acetylglucosamine. (3R)-3-Hydroxytetradecanoyl-[acyl-carrier protein] + UDP-N-acetyl-alpha-D-glucosamine <=> Acyl-carrier protein + UDP-3-O-(3-hydroxytetradecanoyl)-N-acetylglucosamine (R04567, EC 2.3.1.129). Catalysed by UDP-N-acetylglucosamine acyltransferase: lpxA (OCA4_c20560).
2. UDP-3-O-(3-hydroxytetradecanoyl)-N-acetylglucosamine <=> UDP-3-O-(3-hydroxytetradecanoyl)-D-glucosamine. UDP-3-O-(3-hydroxytetradecanoyl)-N-acetylglucosamine + H2O <=> UDP-3-O-(3-hydroxytetradecanoyl)-D-glucosamine + Acetate (R04587, EC 3.5.1.108). Catalysed by UDP-3-O-[3-hydroxymyristoyl] N-acetylglucosamine deacetylase: lpxC (OCA4_c27170).
3. UDP-3-O-(3-hydroxytetradecanoyl)-D-glucosamine <=> UDP-2,3-bis(3-hydroxytetradecanoyl)glucosamine. UDP-3-O-(3-hydroxytetradecanoyl)-D-glucosamine + (3R)-3-Hydroxytetradecanoyl-[acyl-carrier protein] <=> UDP-2,3-bis(3-hydroxytetradecanoyl)glucosamine + Acyl-carrier protein (R04550, EC 2.3.1.191). Catalysed by UDP-3-O-[3-hydroxymyristoyl] glucosamine N-acyltransferase: lpxD (OCA4_c20580).
4. UDP-2,3-bis(3-hydroxytetradecanoyl)glucosamine <=> Lipid X. UDP-2,3-bis(3-hydroxytetradecanoyl)glucosamine + H2O <=> UMP + Lipid X (R04549, EC 3.6.1.54). Catalysed by UDP-2,3-diacylglucosamine hydrolase: OCA4_c20550.
5. UDP-2,3-bis(3-hydroxytetradecanoyl)glucosamine + Lipid X <=> Lipid A disaccharide. UDP-2,3-bis(3-hydroxytetradecanoyl)glucosamine + Lipid X <=> UDP + Lipid A disaccharide (R04606, EC 2.4.1.182). Catalysed by lipid-A-disaccharide synthase: lpxB (OCA4_c20540).
6. Lipid A disaccharide <=> 2,3,2'3'-Tetrakis(3-hydroxytetradecanoyl)-D-glucosaminyl-1,6-beta-D-glucosamine 1,4'-bisphosphate. ATP + Lipid A disaccharide <=> ADP + 2,3,2'3'-Tetrakis(3-hydroxytetradecanoyl)-D-glucosaminyl-1,6-beta-D-glucosamine 1,4'-bisphosphate (R04657, EC 2.7.1.130). Catalysed by tetraacyldisaccharide 4'-kinase: lpxK (OCA4_c08630).
7. 2,3,2'3'-Tetrakis(3-hydroxytetradecanoyl)-D-glucosaminyl-1,6-beta-D-glucosamine 1,4'-bisphosphate <=> 3-Deoxy-D-manno-octulosonyl-lipid IV(A). 2,3,2'3'-Tetrakis(3-hydroxytetradecanoyl)-D-glucosaminyl-1,6-beta-D-glucosamine 1,4'-bisphosphate + CMP-3-deoxy-D-manno-octulosonate <=> 3-Deoxy-D-manno-octulosonyl-lipid IV(A) + CMP (R04658, EC 2.4.99.12). Catalysed by 3-deoxy-D-manno-octulosonic-acid transferase: waaA (OCA4_c08620).
8. 3-Deoxy-D-manno-octulosonyl-lipid IV(A) <=> KDO2-lipid IVA. 3-Deoxy-D-manno-octulosonyl-lipid IV(A) + CMP-3-deoxy-D-manno-octulosonate <=> KDO2-lipid IVA + CMP (R05074, EC 2.4.99.13). Catalysed by 3-deoxy-D-manno-octulosonic-acid transferase: waaA.
9. KDO2-lipid IVA <=> Lauroyl-KDO2-lipid IV(A). Dodecanoyl-[acyl-carrier protein] + KDO2-lipid IVA <=> Lauroyl-KDO2-lipid IV(A) + Acyl-carrier protein (R05146, EC 2.3.1.241). Catalysed by Kdo2-lipid IVA lauroyltransferase/acyltransferase: OCA4_c15540.
10. Lauroyl-KDO2-lipid IV(A) <=> KDO2-lipid A. Reaction R05075. No gene is listed for this step.

Methionine biosynthesis, aspartate => homoserine => methionine (module M00017, partly present):
1. L-Aspartate <=> 4-Phospho-L-aspartate. Reaction R00480 (OCA4_c04140), as in step 1 of module M00016.
2. 4-Phospho-L-aspartate <=> L-Aspartate 4-semialdehyde. Reaction R02291 (asd), as in step 2 of module M00016.
3. L-Aspartate 4-semialdehyde <=> L-Homoserine. Reaction R01773 (hom), as in step 3 of module M00018. Alternatively: Reaction R01775 (hom), as in step 3 of module M00018.
4. L-Homoserine <=> O-Succinyl-L-homoserine. Succinyl-CoA + L-Homoserine <=> CoA + O-Succinyl-L-homoserine (R01777, EC 2.3.1.46). Catalysed by homoserine O-acetyltransferase/O-succinyltransferase: OCA4_c10570, metX (OCA4_c31250).
5. O-Succinyl-L-homoserine <=> L-Cystathionine. Reaction R03260. No gene is listed for this step.
6. From the product of step 3: L-Homoserine <=> O-Phospho-L-homoserine. Reaction R01771 (thrB), as in step 4 of module M00018.
7. O-Phospho-L-homoserine <=> L-Cystathionine. Reaction R13363. No gene is listed for this step.
8. L-Cystathionine <=> L-Homocysteine. L-Cystathionine + H2O <=> L-Homocysteine + Ammonia + Pyruvate (R01286, EC 4.4.1.13). Catalysed by cysteine-S-conjugate beta-lyase: metC (OCA4_c19700).
9. L-Homocysteine <=> L-Methionine. 5-Methyltetrahydrofolate + L-Homocysteine <=> Tetrahydrofolate + L-Methionine (R00946, EC 2.1.1.13). Catalysed by 5-methyltetrahydrofolate--homocysteine methyltransferase: metH (OCA4_c06920). Alternatively: 5-Methyltetrahydropteroyltri-L-glutamate + L-Homocysteine <=> Tetrahydropteroyltri-L-glutamate + L-Methionine (R04405, EC 2.1.1.14). Catalysed by 5-methyltetrahydropteroyltriglutamate--homocysteine methyltransferase: OCA4_c06700, metE (OCA4_c13230).

Photorespiration (module M00532, partly present):
1. D-Ribulose 1,5-bisphosphate <=> 2-Phosphoglycolate + 3-Phospho-D-glycerate. D-Ribulose 1,5-bisphosphate + Oxygen <=> 3-Phospho-D-glycerate + 2-Phosphoglycolate (R03140, EC 4.1.1.39). Catalysed by ribulose-bisphosphate carboxylase large chain: cbbL; ribulose-bisphosphate carboxylase small chain: cbbS.
2. 2-Phosphoglycolate <=> Glycolate. 2-Phosphoglycolate + H2O <=> Glycolate + Orthophosphate (R01334, EC 3.1.3.18). Catalysed by phosphoglycolate phosphatase: gph (OCA4_c15300), gph (OCA4_pHCG3B00510).
3. Glycolate + Oxygen <=> Glyoxylate + Hydrogen peroxide (R00475, EC 1.1.3.15). Catalysed by glycolate dehydrogenase FAD-linked subunit: glcD1 (OCA4_c08320); glycolate dehydrogenase FAD-binding subunit: glcE (OCA4_c08330); glycolate dehydrogenase iron-sulfur subunit: glcF (OCA4_c08340).
4. Hydrogen peroxide => Oxygen. 2 Hydrogen peroxide <=> Oxygen + 2 H2O (R00009, EC 1.11.1.6). Catalysed by catalase: katA (OCA4_c00340).
5. From the product of step 3: Glyoxylate + L-Glutamate <=> 2-Oxoglutarate + Glycine. Glycine + 2-Oxoglutarate <=> Glyoxylate + L-Glutamate (R00372, EC 2.6.1.44). Catalysed by alanine-glyoxylate transaminase / serine-glyoxylate transaminase / serine-pyruvate transaminase: sgaA1 (OCA4_c13760), sgaA2 (OCA4_c13780).
Alternative to step 5: Glyoxylate <=> Glycine. L-Alanine + Glyoxylate <=> Pyruvate + Glycine (R00369, EC 2.6.1.44). Catalysed by alanine-glyoxylate transaminase / serine-glyoxylate transaminase / serine-pyruvate transaminase: sgaA1, sgaA2.
6. Glycine <=> L-Serine. 5,10-Methylenetetrahydrofolate + Glycine + H2O <=> Tetrahydrofolate + L-Serine (R00945, EC 2.1.2.1). Catalysed by glycine hydroxymethyltransferase: glyA (OCA4_c21570).
7. L-Serine + Glyoxylate <=> Hydroxypyruvate + Glycine (R00588, EC 2.6.1.45). Catalysed by alanine-glyoxylate transaminase / serine-glyoxylate transaminase / serine-pyruvate transaminase: sgaA1, sgaA2.
8. Hydroxypyruvate <=> D-Glycerate. D-Glycerate + NAD+ <=> Hydroxypyruvate + NADH + H+ (R01388, EC 1.1.1.26). Catalysed by glyoxylate reductase: gyaR1 (OCA4_c00400).
9. D-Glycerate <=> 3-Phospho-D-glycerate. Reaction R01514. No gene is listed for this step.
10. From the product of step 7: Glycine <=> Ammonia. Reaction R01221 (gcvP, lpd1, lpd2, gcvT, gcvH), as in step 4 of module M00621.

Riboflavin biosynthesis, plants and bacteria, GTP => riboflavin/FMN/FAD (module M00125, partly present):
1. GTP <=> 2,5-Diamino-6-(5-phospho-D-ribosylamino)pyrimidin-4(3H)-one. GTP + 4 H2O <=> Formate + 2,5-Diamino-6-(5-phospho-D-ribosylamino)pyrimidin-4(3H)-one + 2 Orthophosphate (R00425, EC 3.5.4.25). Catalysed by 3,4-dihydroxy 2-butanone 4-phosphate synthase / GTP cyclohydrolase II: ribB (OCA4_c11620).
2. 2,5-Diamino-6-(5-phospho-D-ribosylamino)pyrimidin-4(3H)-one <=> 5-Amino-6-(5'-phosphoribosylamino)uracil. 2,5-Diamino-6-(5-phospho-D-ribosylamino)pyrimidin-4(3H)-one + H2O <=> 5-Amino-6-(5'-phosphoribosylamino)uracil + Ammonia (R03459, EC 3.5.4.26). Catalysed by diaminohydroxyphosphoribosylaminopyrimidine deaminase / 5-amino-6-(5-phosphoribosylamino)uracil reductase: ribD (OCA4_c21550).
3. 5-Amino-6-(5'-phosphoribosylamino)uracil <=> 5-Amino-6-(5'-phospho-D-ribitylamino)uracil. 5-Amino-6-(5'-phospho-D-ribitylamino)uracil + NADP+ <=> 5-Amino-6-(5'-phosphoribosylamino)uracil + NADPH + H+ (R03458, EC 1.1.1.193). Catalysed by diaminohydroxyphosphoribosylaminopyrimidine deaminase / 5-amino-6-(5-phosphoribosylamino)uracil reductase: ribD.
4. 5-Amino-6-(5'-phospho-D-ribitylamino)uracil <=> 5-Amino-6-(1-D-ribitylamino)uracil. Reaction R07280. No gene is listed for this step.
5. New starting compound: D-Ribulose 5-phosphate <=> L-3,4-Dihydroxybutan-2-one 4-phosphate. D-Ribulose 5-phosphate <=> L-3,4-Dihydroxybutan-2-one 4-phosphate + Formate (R07281, EC 4.1.99.12). Catalysed by 3,4-dihydroxy 2-butanone 4-phosphate synthase / GTP cyclohydrolase II: ribB.
6. 5-Amino-6-(1-D-ribitylamino)uracil + L-3,4-Dihydroxybutan-2-one 4-phosphate <=> 6,7-Dimethyl-8-(D-ribityl)lumazine. 5-Amino-6-(1-D-ribitylamino)uracil + L-3,4-Dihydroxybutan-2-one 4-phosphate <=> 6,7-Dimethyl-8-(D-ribityl)lumazine + 2 H2O + Orthophosphate (R04457, EC 2.5.1.78). Catalysed by 6,7-dimethyl-8-ribityllumazine synthase: ribH (OCA4_c21530).
7. 6,7-Dimethyl-8-(D-ribityl)lumazine <=> Riboflavin. 2 6,7-Dimethyl-8-(D-ribityl)lumazine <=> Riboflavin + 5-Amino-6-(1-D-ribitylamino)uracil (R00066, EC 2.5.1.9). Catalysed by riboflavin synthase: ribE (OCA4_c21540).
8. Riboflavin <=> FMN. ATP + Riboflavin <=> ADP + FMN (R00549, EC 2.7.1.26). Catalysed by riboflavin kinase / FMN adenylyltransferase: ribF (OCA4_c08800).
9. FMN <=> FAD. ATP + FMN <=> Diphosphate + FAD (R00161, EC 2.7.7.2). Catalysed by riboflavin kinase / FMN adenylyltransferase: ribF.
